Butanoate metabolism in Bacillus atrophaeus ATCC 9372 1
Subsystem of AGORA2 Bacillus atrophaeus ATCC 9372 1, a genome-scale metabolic model of Bacillus atrophaeus ATCC 9372 1, version 2.01. It holds 15 reactions and 27 genes.

reaction | equation | compartment | EC | gene rule | PMID
2HYDOGDH: 2-hydroxyglutarate dehydrogenase | 2-Oxoglutarate + H+ + NADH <=> 2-hydroxyglutarate + NAD+ | cytosol | 1.1.99.2 | WP_004429705.1 | -
ACACCTr: Acetyl-CoA:acetoacetyl-CoA transferase, reversible | Acetoacetyl-CoA + Acetate <=> Acetoacetate + Acetyl-CoA | cytosol | 2.8.3.8 | BATRMS_RS13795 and BATRMS_RS13790 | -
BDH: (R)-3-Hydroxybutanoate:NAD+ oxidoreductase | (R)-3-hydroxybutyrate + NAD+ <=> Acetoacetate + H+ + NADH | cytosol | 1.1.1.30 | BATRMS_RS00170 or WP_003326291.1 | -
ACTNDH: acetoin dehydrogenase complex | (R)-Acetoin + CoA + NAD+ <=> Acetaldehyde + Acetyl-CoA + H+ + NADH | cytosol | 2.3.1.190 | BATRMS_RS19990 and BATRMS_RS19985 and BATRMS_RS19995 and BATRMS_RS19980 | -
BUTCTr: Acetyl-CoA:butyrate-CoA transferase, reversible | Acetate + Butanoyl-CoA <=> Acetyl-CoA + Butyrate | cytosol | 2.8.3.8 | BATRMS_RS13795 and BATRMS_RS13790 | -
BUTKr: Butyrate kinase, reversible | ATP + Butyrate <=> ADP + Butanoyl phosphate | cytosol | 2.7.2.7 | BATRMS_RS15475 or WP_003325502.1 | -
ACLDC: acetolactate decarboxylase | (S)-2-Acetolactate + H+ => (R)-Acetoin + CO2 | cytosol | 4.1.1.5 | BATRMS_RS12035 or budA [WP_003326654.1] | -
BTDD_RR: R R butanediol dehydrogenase | R R 2 3 Butanediol + NAD+ <=> (R)-Acetoin + H+ + NADH | cytosol | 1.1.1.4 | BATRMS_RS16840 | -
HMGL: Hydroxymethylglutaryl-CoA lyase | Hydroxymethylglutaryl-CoA => Acetoacetate + Acetyl-CoA | cytosol | 4.1.3.4 | BATRMS_RS10495 or WP_003328768.1 | -
MALDDH: malate decarboxylating oxidoreductase (decarboxylating) | D-Malate + NAD+ => CO2 + NADH + Pyruvate | cytosol | 1.1.1.83 | BATRMS_RS01030 and BATRMS_RS01030 | -
PHPB2i: acetoacetyl-CoA reductase reversible | Acetoacetyl-CoA + H+ + NADPH => (S)-3-hydroxybutanoyl-CoA(4-) + NADP+ | cytosol | - | (BATRMS_RS15520 or WP_003325491.1) or (BATRMS_RS15520 or WP_003325491.1) | -
SBTDOX: (S,S)-Butane-2,3-diol:NAD+ oxidoreductase | (S,S)-2,3-Butanediol + NAD+ <=> (S)-Acetoin + H+ + NADH | cytosol | 1.1.1.76 | BATRMS_RS16840 | -
SSALxr: succinate-semialdehyde dehydrogenase (NAD), reversible | H2O + NAD+ + Succinic semialdehyde <=> 2 H+ + NADH + Succinate | cytosol | 1.2.1.16, 1.2.1.24 | WP_003326206.1 or WP_003327704.1 | -
ACOAD1: acyl-CoA dehydrogenase (butanoyl-CoA) | crotonoyl-CoA(4-) + H+ + NADH <=> Butanoyl-CoA + NAD+ | cytosol | 1.3.8.1 | BATRMS_RS08660 or BATRMS_RS02010 or BATRMS_RS10145 or BATRMS_RS15515 or BATRMS_RS04015 | -
ACOAD1fi: acyl-CoA dehydrogenase (butanoyl-CoA) | Butanoyl-CoA + FAD => crotonoyl-CoA(4-) + FADH2 | cytosol | - | BATRMS_RS10475 | -